One subsystem of Lactobacillus delbrueckii subsp. bulgaricus strain Lb1-GS-1 (Tjmoutinho/Lactobacillus), a genome-scale metabolic model of Lactobacillus delbrueckii subsp. bulgaricus: 18 reactions and 22 genes.
The model file names no subsystems; reactions are grouped by the subsystem or pathway that their identifiers have in BiGG, VMH, KEGG or MetaCyc, so a group may be only a fragment of its pathway.

1. ATP:oxaloacetate carboxy-lyase (transphosphorylating;phosphoenolpyruvate-forming), EC 4.1.1.49
   ATP + Oxaloacetate → ADP + CO2 + Phosphoenolpyruvate  (cytosol)
   Genes: 1585_._18_._peg_._1714 or 1585_._18_._peg_._1715

2. ITP:oxaloacetate carboxy-lyase (adding ITP; phosphoenolpyruvate-forming), EC 4.1.1.32
   Oxaloacetate + ITP ⇌ CO2 + Phosphoenolpyruvate + IDP  (cytosol)
   Genes: 1585_._18_._peg_._125

3. ATP:pyruvate 2-O-phosphotransferase, EC 2.7.1.40
   ATP + Pyruvate ⇌ ADP + Phosphoenolpyruvate + H+  (cytosol)
   Genes: 1585_._18_._peg_._149

4. 2-phospho-D-glycerate hydro-lyase (phosphoenolpyruvate-forming), EC 4.2.1.11
   2-Phospho-D-glycerate ⇌ H2O + Phosphoenolpyruvate  (cytosol)
   Genes: 1585_._18_._peg_._1023

5. Salicin 6-phosphate glucohydrolase, EC 3.2.1.86
   H2O + Salicin-6P → beta-D-Glucose 6-phosphate + Saligenin  (cytosol)
   Genes: (1585_._18_._peg_._1782 or 1585_._18_._peg_._975) or (1585_._18_._peg_._1782 or 1585_._18_._peg_._975)

6. beta-D-Glucose 6-phosphate ketol-isomerase, EC 5.3.1.9
   beta-D-Glucose 6-phosphate ⇌ D-fructose-6-phosphate  (cytosol)
   Genes: 1585_._18_._peg_._1609

7. ATP:beta-D-glucose 6-phosphotransferase, EC 2.7.1.1, 2.7.1.2
   ATP + beta-D-Glucose ⇌ ADP + H+ + beta-D-Glucose 6-phosphate  (cytosol)
   Genes: 1585_._18_._peg_._883

8. alpha-D-Glucose 6-phosphate ketol-isomerase, EC 5.1.3.15, 5.3.1.9
   D-glucose-6-phosphate ⇌ beta-D-Glucose 6-phosphate  (cytosol)
   Genes: 1585_._18_._peg_._1609

9. D-Glyceraldehyde-3-phosphate:NAD+ oxidoreductase(phosphorylating), EC 1.2.1.12, 1.2.1.59
   NAD + Phosphate + Glyceraldehyde3-phosphate ⇌ NADH + H+ + 1,3-Bisphospho-D-glycerate  (cytosol)
   Genes: 1585_._18_._peg_._1550

10. ATP:3-phospho-D-glycerate 1-phosphotransferase, EC 2.7.2.3
   ATP + 3-Phosphoglycerate ⇌ ADP + 1,3-Bisphospho-D-glycerate  (cytosol)
   Genes: 1585_._18_._peg_._1551

11. 3-phospho-D-glycerate 1,2-phosphomutase, EC 5.4.2.1, 5.4.2.4
   H+ + 1,3-Bisphospho-D-glycerate ⇌ DPG  (cytosol)
   Genes: 1585_._18_._peg_._645

12. GTP:oxaloacetate carboxy-lyase (adding GTP;phosphoenolpyruvate-forming), EC 4.1.1.32
   Oxaloacetate + GTP → CO2 + GDP + Phosphoenolpyruvate  (cytosol)
   Genes: 1585_._18_._peg_._125

13. (S)-Lactate:NAD+ oxidoreductase, EC 1.1.1.27
   NAD + L-Lactate ⇌ NADH + Pyruvate + H+  (cytosol)
   Genes: (1585_._18_._peg_._1256 or 1585_._18_._peg_._884) or (1585_._18_._peg_._1256 or 1585_._18_._peg_._884)

14. D-glyceraldehyde-3-phosphate aldose-ketose-isomerase, EC 5.3.1.1
   Glyceraldehyde3-phosphate ⇌ Glycerone-phosphate  (cytosol)
   Genes: 1585_._18_._peg_._1552

15. Arbutin 6-phosphate glucohydrolase, EC 3.2.1.86
   H2O + Arbutin-6P → Quinol + beta-D-Glucose 6-phosphate  (cytosol)
   Genes: (1585_._18_._peg_._1782 or 1585_._18_._peg_._975) or (1585_._18_._peg_._1782 or 1585_._18_._peg_._975)

16. 2-Phospho-D-glycerate 2,3-phosphomutase, EC 5.4.2.1, 5.4.2.11, 5.4.2.12
   2-Phospho-D-glycerate ⇌ 3-Phosphoglycerate  (cytosol)
   Genes: 1585_._18_._peg_._1845 or 1585_._18_._peg_._265 or 1585_._18_._peg_._673

17. Ethanol:NAD+ oxidoreductase, EC 1.1.1.1, 1.1.1.71
   NAD + Ethanol ⇌ NADH + H+ + Acetaldehyde  (cytosol)
   Genes: (1585_._18_._peg_._548 or 1585_._18_._peg_._688 or 1585_._18_._peg_._689 or 1585_._18_._peg_._690) or (1585_._18_._peg_._548 or 1585_._18_._peg_._688 or 1585_._18_._peg_._689 or 1585_._18_._peg_._690)

18. alpha-D-Glucose 1-phosphate 1,6-phosphomutase, EC 5.4.2.2, 5.4.2.5
   D-glucose-6-phosphate → Glucose-1-phosphate  (cytosol)

Genes: 1585_._18_._peg_._1714, 1585_._18_._peg_._1715, 1585_._18_._peg_._125, 1585_._18_._peg_._149, 1585_._18_._peg_._1782, 1585_._18_._peg_._975, 1585_._18_._peg_._1550, 1585_._18_._peg_._1609, 1585_._18_._peg_._1256, 1585_._18_._peg_._884, 1585_._18_._peg_._1552, 1585_._18_._peg_._883, 1585_._18_._peg_._1551, 1585_._18_._peg_._1845, 1585_._18_._peg_._265, 1585_._18_._peg_._673, 1585_._18_._peg_._548, 1585_._18_._peg_._688, 1585_._18_._peg_._689, 1585_._18_._peg_._690, 1585_._18_._peg_._1023, 1585_._18_._peg_._645

Subsystem: Glycolysis / Gluconeogenesis